Alcanivorax-pacificus (paromita98/RECONSTRUCTION-OF-GENOME-SCALE-METABOLIC-MODEL): pyridoxal 5'-phosphate salvage I
Organism: Isoalcanivorax pacificus
5 reactions and 2 genes.

1. Pyridoxamine-5'-phosphate:oxygen oxidoreductase (deaminating), EC 1.4.3.5
   H2O + O2 + Pyridoxamine phosphate -> NH3 + H2O2 + Pyridoxal phosphate  (cytosol)

2. pyridoxine 5'-phosphate oxidase (anaerboic, EC 1.4.3.5
   NAD + Pyridoxine phosphate <-> H+ + NADH + Pyridoxal phosphate  (cytosol)

3. Pyridoxine 5-phosphate:oxygen oxidoreductase (deaminating), EC 1.4.3.5
   O2 + Pyridoxine phosphate -> H2O2 + Pyridoxal phosphate  (cytosol)

4. Pyridoxamine:oxygen oxidoreductase (deaminating), EC 1.4.3.5
   H2O + O2 + PM -> NH3 + H2O2 + Pyridoxal  (cytosol)

5. Pyridoxine:oxygen oxidoreductase (deaminating), EC 1.1.3.12
   O2 + Pyridoxol -> H2O2 + Pyridoxal  (cytosol)
   Genes: NZ_CP004387_1_2574997_2573390 or NZ_CP004387_1_913642_912062